One subsystem of SRR9220057.asm1 (Gibbons-Lab/2021_microbiome_course_data), a genome-scale metabolic model of an organism or community that the file does not name: 9 reactions and 2 genes.
The model file names no subsystems; reactions are grouped by the subsystem or pathway that their identifiers have in BiGG, VMH, KEGG or MetaCyc, so a group may be only a fragment of its pathway.

reaction | equation | compartment | EC | gene rule | PMID
D Amino acid dehydrogenase  val D | FAD + H2O + D Valine + 2 H+ => 3-Methyl-2-oxobutanoate + FADH2 + Ammonium | cytosol | - | k141_99_22 | -
D Amino acid dehydrogenase  arg D | D-Arginine + FAD + H2O => 2-Oxoarginine + FADH2 + Ammonium | cytosol | - | k141_99_22 | -
D Amino acid dehydrogenase  orn D | FAD + H2O + D-Ornithine => 5-Amino-2-oxopentanoate + FADH2 + Ammonium | cytosol | - | k141_99_22 | -
D Amino acid dehydrogenase  pro D | FAD + D-Proline => 1-Pyrroline-2-carboxylate + FADH2 | cytosol | - | k141_99_22 | -
Delta1 piperideine 2 carboxylate reductase | 1-Pyrroline-2-carboxylate + 2 H+ + NADPH => NADP+ + L-Proline | cytosol | - | - | -
D Amino acid dehydrogenase  ser D | FAD + H2O + D-Serine => FADH2 + Hydroxypyruvate + Ammonium | cytosol | - | k141_99_22 | -
Cysteine racemase | L-Cysteine <=> D-Cysteine | cytosol | - | k141_796_20 | -
Methionine racemase | L-Methionine <=> D-Methionine | cytosol | - | k141_796_20 | -
D Amino acid dehydrogenase  D met | FAD + H2O + D-Methionine => 2-keto-4-methylthiobutyrate + FADH2 + Ammonium | cytosol | - | k141_99_22 | -

Subsystem: Alternate Carbon and Nitrogen source, D Amino acids Metabolism